Glycerophospholipid metabolism in Agrobacterium tumefaciens F2 (part 2 of 2)
Subsystem of AGORA 1.03 Agrobacterium tumefaciens F2, a genome-scale metabolic model of Agrobacterium tumefaciens F2. It holds 183 reactions and 29 genes.

- Glycerol 3-phosphate + H+ + fa1coa,Iso-C14:0 CoA Isotetradecanoyl-CoA => 1-isotetradecanoyl-sn-glycerol 3-phosphate (12-methyl-tridecanoyl, iso-C14) + CoA in the cytosol. isotetradecanoyl-glycerol-3-phosphate O-acyltransferase, encoded by g.23531.CDS.2411 and g.23531.CDS.2558.
- 1-isotetradecanoyl-sn-glycerol 3-phosphate (12-methyl-tridecanoyl, iso-C14) + fa1coa,Iso-C14:0 CoA Isotetradecanoyl-CoA => CoA + H+ + 1,2-diisotetradecanoyl-sn-glycerol 3-phosphate (12-methyl-tridecanoyl, iso-C14) in the cytosol. isotetradecanoyl-1-acylglycerol-3-phosphate O-acyltransferase, encoded by g.23531.CDS.1097.
- CTP + H+ + 1,2-diisotetradecanoyl-sn-glycerol 3-phosphate (12-methyl-tridecanoyl, iso-C14) => CDP-1,2-diisotetradecanoylglycerol (12-methyl-tridecanoyl, iso-C14) + Diphosphate in the cytosol. isotetradecanoyl-phosphatidate cytidylyltransferase, encoded by g.23531.CDS.2565.
- CDP-1,2-diisotetradecanoylglycerol (12-methyl-tridecanoyl, iso-C14) + Glycerol 3-phosphate => CMP + H+ + Phosphatidylglycerophosphate (12-methyltridecanoyl, iso-C14) in the cytosol. isotetradecanoyl-CDPdiacylglycerolsn-glycerol-3-phosphate 3-phosphatidyltransferase, encoded by g.23531.CDS.2771.
- H2O + Phosphatidylglycerophosphate (12-methyltridecanoyl, iso-C14) => Phosphatidylglycerol (12-methyltridecanoyl, iso-C14) + phosphate in the cytosol. isotetradecanoyl-Phosphatidylglycerophosphate phosphohydrolase, encoded by g.23531.CDS.360.
- CDP-1,2-diisotetradecanoylglycerol (12-methyl-tridecanoyl, iso-C14) + L-serine => CMP + H+ + Phosphatidylserine (12-methyl-tridecanoyl, iso-C14) in the cytosol. isotetradecanoyl-CDPdiacylglycerol-serine O-phosphatidyltransferase, encoded by g.23531.CDS.2095.
- H+ + Phosphatidylserine (12-methyl-tridecanoyl, iso-C14) => CO2 + Phosphatidylethanolamine (12-methyl-tridecanoyl, iso-C14) in the cytosol. isotetradecanoyl-phosphatidylserine decarboxylase, encoded by g.23531.CDS.2354.
- Glycerol 3-phosphate + H+ + fa3coa,Iso-C15:0 CoA Isopentadecanoyl-CoA => 1-isopentadecanoyl-sn-glycerol 3-phosphate (13-methyl-tetradecanoyl, iso-C15) + CoA in the cytosol. isopentadecanoyl-glycerol-3-phosphate O-acyltransferase, encoded by g.23531.CDS.2558 and g.23531.CDS.2411.
- 1-isopentadecanoyl-sn-glycerol 3-phosphate (13-methyl-tetradecanoyl, iso-C15) + fa3coa,Iso-C15:0 CoA Isopentadecanoyl-CoA => CoA + H+ + 1,2-diisopentadecanoyl-sn-glycerol 3-phosphate (13-methyl-tetradecanoyl, iso-C15) in the cytosol. isopentadecanoyl-1-acylglycerol-3-phosphate O-acyltransferase, encoded by g.23531.CDS.1097.
- CTP + H+ + 1,2-diisopentadecanoyl-sn-glycerol 3-phosphate (13-methyl-tetradecanoyl, iso-C15) => CDP-1,2-diisopentadecanoylglycerol (13-methyl-tetradecanoyl, iso-C15) + Diphosphate in the cytosol. isopentadecanoyl-phosphatidate cytidylyltransferase, encoded by g.23531.CDS.2565.
- CDP-1,2-diisopentadecanoylglycerol (13-methyl-tetradecanoyl, iso-C15) + Glycerol 3-phosphate => CMP + H+ + Phosphatidylglycerophosphate (13-methyltetradecanoyl, iso-C15) in the cytosol. isopentadecanoyl-CDPdiacylglycerolsn-glycerol-3-phosphate 3-phosphatidyltransferase, encoded by g.23531.CDS.2771.
- H2O + Phosphatidylglycerophosphate (13-methyltetradecanoyl, iso-C15) => Phosphatidylglycerol (13-methyltetradecanoyl, iso-C15) + phosphate in the cytosol. isopentadecanoyl-Phosphatidylglycerophosphate phosphohydrolase, encoded by g.23531.CDS.360.
- CDP-1,2-diisopentadecanoylglycerol (13-methyl-tetradecanoyl, iso-C15) + L-serine => CMP + H+ + Phosphatidylserine (13-methyl-tetradecanoyl, iso-C15) in the cytosol. isopentadecanoyl-CDPdiacylglycerol-serine O-phosphatidyltransferase, encoded by g.23531.CDS.2095.
- H+ + Phosphatidylserine (13-methyl-tetradecanoyl, iso-C15) => CO2 + Phosphatidylethanolamine (13-methyl-tetradecanoyl, iso-C15) in the cytosol. isopentadecanoyl-phosphatidylserine decarboxylase, encoded by g.23531.CDS.2354.
- Glycerol 3-phosphate + H+ + fa6coa,Iso-C16:0 CoA Isohexadecanoyl-CoA => 1-isohexadecanoyl-sn-glycerol 3-phosphate (14-methyl-pentadecanoyl, iso-C16) + CoA in the cytosol. isohexadecanoyl-glycerol-3-phosphate O-acyltransferase, encoded by g.23531.CDS.2558 and g.23531.CDS.2411.
- 1-isohexadecanoyl-sn-glycerol 3-phosphate (14-methyl-pentadecanoyl, iso-C16) + fa6coa,Iso-C16:0 CoA Isohexadecanoyl-CoA => CoA + H+ + 1,2-diisohexadecanoyl-sn-glycerol 3-phosphate (14-methyl-pentadecanoyl, iso-C16) in the cytosol. isohexadecanoyl-1-acylglycerol-3-phosphate O-acyltransferase, encoded by g.23531.CDS.1097.
- CTP + H+ + 1,2-diisohexadecanoyl-sn-glycerol 3-phosphate (14-methyl-pentadecanoyl, iso-C16) => CDP-1,2-diisohexadecanoylglycerol (14-methyl-pentadecanoyl, iso-C16) + Diphosphate in the cytosol. isohexadecanoyl-phosphatidate cytidylyltransferase, encoded by g.23531.CDS.2565.
- CDP-1,2-diisohexadecanoylglycerol (14-methyl-pentadecanoyl, iso-C16) + Glycerol 3-phosphate => CMP + H+ + Phosphatidylglycerophosphate (14-methylpentadecanoyl, iso-C16) in the cytosol. isohexadecanoyl-CDPdiacylglycerolsn-glycerol-3-phosphate 3-phosphatidyltransferase, encoded by g.23531.CDS.2771.
- H2O + Phosphatidylglycerophosphate (14-methylpentadecanoyl, iso-C16) => Phosphatidylglycerol (14-methylpentadecanoyl, iso-C16) + phosphate in the cytosol. isohexadecanoyl-Phosphatidylglycerophosphate phosphohydrolase, encoded by g.23531.CDS.360.
- CDP-1,2-diisohexadecanoylglycerol (14-methyl-pentadecanoyl, iso-C16) + L-serine => CMP + H+ + Phosphatidylserine (14-methyl-pentadecanoyl, iso-C16) in the cytosol. isohexadecanoyl-CDPdiacylglycerol-serine O-phosphatidyltransferase, encoded by g.23531.CDS.2095.
- H+ + Phosphatidylserine (14-methyl-pentadecanoyl, iso-C16) => CO2 + Phosphatidylethanolamine (14-methyl-pentadecanoyl, iso-C16) in the cytosol. isohexadecanoyl-phosphatidylserine decarboxylase, encoded by g.23531.CDS.2354.
- Glycerol 3-phosphate + fa11coa, Iso-C17:0 CoA Isoheptadecanoyl-CoA => 1-isoheptadecanoyl-sn-glycerol 3-phosphate (15-methyl-hexadecanoyl, iso-C17) + CoA in the cytosol. isoheptadecanoyl-glycerol-3-phosphate O-acyltransferase, encoded by g.23531.CDS.2411 and g.23531.CDS.2558.
- 1-isoheptadecanoyl-sn-glycerol 3-phosphate (15-methyl-hexadecanoyl, iso-C17) + fa11coa, Iso-C17:0 CoA Isoheptadecanoyl-CoA => CoA + 1,2-diisoheptadecanoyl-sn-glycerol 3-phosphate (15-methyl-hexadecanoyl, iso-C17) in the cytosol. isoheptadecanoyl-1-acylglycerol-3-phosphate O-acyltransferase, encoded by g.23531.CDS.1097.
- CTP + H+ + 1,2-diisoheptadecanoyl-sn-glycerol 3-phosphate (15-methyl-hexadecanoyl, iso-C17) => CDP-1,2-diisoheptadecanoylglycerol (15-methyl-hexadecanoyl, iso-C17) + Diphosphate in the cytosol. isoheptadecanoyl-phosphatidate cytidylyltransferase, encoded by g.23531.CDS.2565.
- CDP-1,2-diisoheptadecanoylglycerol (15-methyl-hexadecanoyl, iso-C17) + Glycerol 3-phosphate => CMP + H+ + Phosphatidylglycerophosphate (15-methyl-hexadecanoyl, iso-C17) in the cytosol. isoheptadecanoyl-CDPdiacylglycerolsn-glycerol-3-phosphate 3-phosphatidyltransferase, encoded by g.23531.CDS.2771.
- H2O + Phosphatidylglycerophosphate (15-methyl-hexadecanoyl, iso-C17) => Phosphatidylglycerol (15-methyl-hexadecanoyl, iso-C17) + phosphate in the cytosol. isoheptadecanoyl-Phosphatidylglycerophosphate phosphohydrolase, encoded by g.23531.CDS.360.
- CDP-1,2-diisoheptadecanoylglycerol (15-methyl-hexadecanoyl, iso-C17) + L-serine => CMP + H+ + Phosphatidylserine (15-methyl-hexadecanoyl, iso-C17) in the cytosol. isoheptadecanoyl-CDPdiacylglycerol-serine O-phosphatidyltransferase, encoded by g.23531.CDS.2095.
- H+ + Phosphatidylserine (15-methyl-hexadecanoyl, iso-C17) => CO2 + Phosphatidylethanolamine (15-methyl-hexadecanoyl, iso-C17) in the cytosol. isoheptadecanoyl-phosphatidylserine decarboxylase, encoded by g.23531.CDS.2354.
- Glycerol 3-phosphate + NAD+ <=> Dihydroxyacetone phosphate + H+ + NADH in the cytosol. Glycerol-3-Phosphate Dehydrogenase (NAD) (EC 1.1.1.8, 1.1.1.94), encoded by g.23531.CDS.140 or g.23531.CDS.140.
- Dihydroxyacetone phosphate + H2O => glycerone + phosphate in the cytosol. Alkaline Phosphatase (EC 3.1.3, 3.1.3.1, 3.1.3.2), encoded by g.23531.CDS.2011 or g.23531.CDS.3262.
- ATP + glycerone => ADP + Dihydroxyacetone phosphate + H+ in the cytosol. dihydroxyacetone kinase (EC 2.7.1.29), encoded by g.23531.CDS.3281.
- Glycerol 3-phosphate + NADP+ <=> Dihydroxyacetone phosphate + H+ + NADPH in the cytosol. glycerol-3-phosphate dehydrogenase (NADP) (EC 1.1.1.94), encoded by g.23531.CDS.140 or g.23531.CDS.140.
- Glycerol 3-phosphate + Ubiquinone-8 => Dihydroxyacetone phosphate + Ubiquinol-8 in the cytosol. glycerol-3-phosphate dehydrogenase (ubiquinone-8), encoded by g.23531.CDS.3571 or g.23531.CDS.3929.
- Glycerol 3-phosphate + Menaquinone 8 => Dihydroxyacetone phosphate + Menaquinol 8 in the cytosol. glycerol-3-phosphate dehydrogenase (menaquinone-8), encoded by g.23531.CDS.3929 or g.23531.CDS.3571.
- 2-Demethylmenaquinone 8 + Glycerol 3-phosphate => 2-Demethylmenaquinol 8 + Dihydroxyacetone phosphate in the cytosol. glycerol-3-phosphate dehydrogenase (demethylmenaquinone-8) (EC 1.1.99.5), encoded by g.23531.CDS.3571 or g.23531.CDS.3929.
- FAD + Glycerol 3-phosphate => Dihydroxyacetone phosphate + FADH2 in the cytosol. glycerol 3 phosphate dehydrogenase FAD irreversible, encoded by (g.23531.CDS.3929 or g.23531.CDS.3571) or (g.23531.CDS.3432 or g.23531.CDS.5195).
- CDP-1,2-ditetradecanoylglycerol + L-serine => CMP + H+ + phosphatidylserine (ditetradecanoyl, n-C14:0) in the cytosol. Phosphatidylserine syntase (n-C14:0), encoded by g.23531.CDS.2095.
- H+ + phosphatidylserine (ditetradecanoyl, n-C14:0) => CO2 + phosphatidylethanolamine (ditetradecanoyl, n-C14:0) in the cytosol. Phosphatidylserine decarboxylase (n-C14:0), encoded by g.23531.CDS.2354.
- 1,2-Diacyl-sn-glycerol (didodecanoyl, n-C12:0) + ATP => ADP + H+ + 1,2-didodecanoyl-sn-glycerol 3-phosphate in the cytosol. diacylglycerol kinase (n-C12:0), encoded by g.23531.CDS.1131.
- 1,2-Diacyl-sn-glycerol (ditetradecanoyl, n-C14:0) + ATP => ADP + H+ + 1,2-ditetradecanoyl-sn-glycerol 3-phosphate in the cytosol. diacylglycerol kinase (n-C14:0), encoded by g.23531.CDS.1131.
- 1,2-Diacyl-sn-glycerol (ditetradec-7-enoyl, n-C14:1) + ATP => ADP + H+ + 1,2-ditetradec-7-enoyl-sn-glycerol 3-phosphate in the cytosol. diacylglycerol kinase (n-C14:1), encoded by g.23531.CDS.1131.
- 1,2-Diacyl-sn-glycerol (dihexadecanoyl, n-C16:0) + ATP => ADP + H+ + 1,2-dihexadecanoyl-sn-glycerol 3-phosphate in the cytosol. diacylglycerol kinase (n-C16:0) (EC 2.7.1.107), encoded by g.23531.CDS.1131.
- 1,2-Diacyl-sn-glycerol (dihexadec-9-enoyl, n-C16:1) + ATP => ADP + H+ + 1,2-dihexadec-9-enoyl-sn-glycerol 3-phosphate in the cytosol. diacylglycerol kinase (n-C16:1), encoded by g.23531.CDS.1131.
- 1,2-Diacyl-sn-glycerol (dioctadecanoyl, n-C18:0) + ATP => ADP + H+ + 1,2-dioctadecanoyl-sn-glycerol 3-phosphate in the cytosol. diacylglycerol kinase (n-C18:0), encoded by g.23531.CDS.1131.
- 1,2-Diacyl-sn-glycerol (dioctadec-11-enoyl, n-C18:1) + ATP => ADP + H+ + 1,2-dioctadec-11-enoyl-sn-glycerol 3-phosphate in the cytosol. diacylglycerol kinase (n-C18:1), encoded by g.23531.CDS.1131.
- sn-Glycero-3-phosphocholine + H2O => Choline + Glycerol 3-phosphate + H+ in the cytosol. Glycerophosphodiester Phosphodiesterase (Glycerophosphocholine) (EC 3.1.4.2, 3.1.4.46), encoded by g.23531.CDS.4568 or g.23531.CDS.2051 or g.23531.CDS.2426 or g.23531.CDS.3286.
- 1,2-Dianteisoheptadecanoyl-sn-glycerol + ATP => ADP + H+ + 1,2-dianteisoheptadecanoyl-sn-glycerol 3-phosphate (14-methyl-hexadecanoyl, anteiso-C17) in the cytosol. anteisoheptadecanoyl-Diacylglycerol kinase, encoded by g.23531.CDS.1131.
- 1,2-Dianteisopentadecanoyl-sn-glycerol + ATP => ADP + H+ + 1,2-dianteisopentadecanoyl-sn-glycerol 3-phosphate (12-methyl-tetradecanoyl, anteiso-C15) in the cytosol. anteisopentadecanoyl-Diacylglycerol kinase, encoded by g.23531.CDS.1131.
- 1,2-Diisoheptadecanoyl-sn-glycerol + ATP => ADP + H+ + 1,2-diisoheptadecanoyl-sn-glycerol 3-phosphate (15-methyl-hexadecanoyl, iso-C17) in the cytosol. isoheptadecanoyl-Diacylglycerol kinase, encoded by g.23531.CDS.1131.
- 1,2-Diisohexadecanoyl-sn-glycerol + ATP => ADP + H+ + 1,2-diisohexadecanoyl-sn-glycerol 3-phosphate (14-methyl-pentadecanoyl, iso-C16) in the cytosol. isohexadecanoyl-Diacylglycerol kinase, encoded by g.23531.CDS.1131.
- 1,2-Diisopentadecanoyl-sn-glycerol + ATP => ADP + H+ + 1,2-diisopentadecanoyl-sn-glycerol 3-phosphate (13-methyl-tetradecanoyl, iso-C15) in the cytosol. isopentadecanoyl-Diacylglycerol kinase, encoded by g.23531.CDS.1131.
- 1,2-Diisotetradecanoyl-sn-glycerol + ATP => ADP + H+ + 1,2-diisotetradecanoyl-sn-glycerol 3-phosphate (12-methyl-tridecanoyl, iso-C14) in the cytosol. isotetradecanoyl-Diacylglycerol kinase, encoded by g.23531.CDS.1131.
- 1-Acyl-sn-glycero-3-phosphoethanolamine (n-C12:0) + H2O => laurate + sn-Glycero-3-phosphoethanolamine + H+ in the cytosol. Lysophospholipase L1 (2-acylglycerophosphoethanolamine, n-C12:0), encoded by g.23531.CDS.1356 or g.23531.CDS.3128.
- sn-Glycero-3-phosphoethanolamine + H2O => Ethanolamine + Glycerol 3-phosphate + H+ in the cytosol. Glycerophosphodiester phosphodiesterase (Glycerophosphoethanolamine) (EC 3.1.4.2, 3.1.4.46), encoded by g.23531.CDS.3286 or g.23531.CDS.2426 or g.23531.CDS.2051 or g.23531.CDS.4568.
- 1-Acyl-sn-glycero-3-phosphoethanolamine (n-C14:0) + H2O => sn-Glycero-3-phosphoethanolamine + H+ + tetradecanoate (n-C14:0) in the cytosol. Lysophospholipase L1 (2-acylglycerophosphoethanolamine, n-C14:0), encoded by g.23531.CDS.1356 or g.23531.CDS.3128.
- 1-Acyl-sn-glycero-3-phosphoethanolamine (n-C14:1) + H2O => sn-Glycero-3-phosphoethanolamine + H+ + tetradecenoate (n-C14:1) in the cytosol. Lysophospholipase L1 (2-acylglycerophosphoethanolamine, n-C14:1), encoded by g.23531.CDS.1356 or g.23531.CDS.3128.
- 1-Acyl-sn-glycero-3-phosphoethanolamine (n-C16:0) + H2O => sn-Glycero-3-phosphoethanolamine + H+ + Hexadecanoate (n-C16:0) in the cytosol. Lysophospholipase L1 (2-acylglycerophosphoethanolamine, n-C16:0), encoded by g.23531.CDS.1356 or g.23531.CDS.3128.
- 1-Acyl-sn-glycero-3-phosphoethanolamine (n-C16:1) + H2O => sn-Glycero-3-phosphoethanolamine + H+ + Hexadecenoate (n-C16:1) in the cytosol. Lysophospholipase L1 (2-acylglycerophosphoethanolamine, n-C16:1), encoded by g.23531.CDS.1356 or g.23531.CDS.3128.
- 1-Acyl-sn-glycero-3-phosphoethanolamine (n-C18:0) + H2O => sn-Glycero-3-phosphoethanolamine + H+ + octadecanoate (n-C18:0) in the cytosol. Lysophospholipase L1 (2-acylglycerophosphoethanolamine, n-C18:0), encoded by g.23531.CDS.1356 or g.23531.CDS.3128.
- 1-Acyl-sn-glycero-3-phosphoethanolamine (n-C18:1) + H2O => sn-Glycero-3-phosphoethanolamine + H+ + octadecenoate (n-C18:1) in the cytosol. Lysophospholipase L1 (2-acylglycerophosphoethanolamine, n-C18:1), encoded by g.23531.CDS.1356 or g.23531.CDS.3128.
- 1-Acyl-sn-glycero-3-phosphoglycerol (n-C12:0) + H2O => laurate + Glycerophosphoglycerol + H+ in the cytosol. Lysophospholipase L1 (2-acylglycerophosphoglycerol, n-C12:0), encoded by g.23531.CDS.1356 or g.23531.CDS.3128.
- Glycerophosphoglycerol + H2O => Glycerol 3-phosphate + Glycerol + H+ in the cytosol. Glycerophosphodiester phosphodiesterase (Glycerophosphoglycerol) (EC 3.1.4.46), encoded by g.23531.CDS.4568 or g.23531.CDS.2051 or g.23531.CDS.2426 or g.23531.CDS.3286.
- 1-Acyl-sn-glycero-3-phosphoglycerol (n-C14:0) + H2O => Glycerophosphoglycerol + H+ + tetradecanoate (n-C14:0) in the cytosol. Lysophospholipase L1 (2-acylglycerophosphoglycerol, n-C14:0), encoded by g.23531.CDS.1356 or g.23531.CDS.3128.
- 1-Acyl-sn-glycero-3-phosphoglycerol (n-C14:1) + H2O => Glycerophosphoglycerol + H+ + tetradecenoate (n-C14:1) in the cytosol. Lysophospholipase L1 (2-acylglycerophosphoglycerol, n-C14:1), encoded by g.23531.CDS.1356 or g.23531.CDS.3128.
- 1-Acyl-sn-glycero-3-phosphoglycerol (n-C16:0) + H2O => Glycerophosphoglycerol + H+ + Hexadecanoate (n-C16:0) in the cytosol. Lysophospholipase L1 (2-acylglycerophosphoglycerol, n-C16:0), encoded by g.23531.CDS.1356 or g.23531.CDS.3128.
- 1-Acyl-sn-glycero-3-phosphoglycerol (n-C16:1) + H2O => Glycerophosphoglycerol + H+ + Hexadecenoate (n-C16:1) in the cytosol. Lysophospholipase L1 (2-acylglycerophosphoglycerol, n-C16:1), encoded by g.23531.CDS.1356 or g.23531.CDS.3128.
- 1-Acyl-sn-glycero-3-phosphoglycerol (n-C18:0) + H2O => Glycerophosphoglycerol + H+ + octadecanoate (n-C18:0) in the cytosol. Lysophospholipase L1 (2-acylglycerophosphoglycerol, n-C18:0), encoded by g.23531.CDS.1356 or g.23531.CDS.3128.
- 1-Acyl-sn-glycero-3-phosphoglycerol (n-C18:1) + H2O => Glycerophosphoglycerol + H+ + octadecenoate (n-C18:1) in the cytosol. Lysophospholipase L1 (2-acylglycerophosphoglycerol, n-C18:1), encoded by g.23531.CDS.1356 or g.23531.CDS.3128.
- 2-dodecanoyl-sn-glycerol 3-phosphate + H2O => laurate + Glycerol 3-phosphate + 2 H+ in the cytosol. Lysophospholipase L2 (2-acylglycerophosphotidate, n-C12:0) (EC 3.1.1.5), encoded by g.23531.CDS.1356 or g.23531.CDS.3128.
- 2-tetradecanoyl-sn-glycerol 3-phosphate + H2O => Glycerol 3-phosphate + 2 H+ + tetradecanoate (n-C14:0) in the cytosol. Lysophospholipase L2 (2-acylglycerophosphotidate, n-C14:0) (EC 3.1.1.5), encoded by g.23531.CDS.1356 or g.23531.CDS.3128.
- 2-tetradec-7-enoyl-sn-glycerol 3-phosphate + H2O => Glycerol 3-phosphate + 2 H+ + tetradecenoate (n-C14:1) in the cytosol. Lysophospholipase L2 (2-acylglycerophosphotidate, n-C14:1) (EC 3.1.1.5), encoded by g.23531.CDS.1356 or g.23531.CDS.3128.
- 2-hexadecanoyl-sn-glycerol 3-phosphate + H2O => Glycerol 3-phosphate + 2 H+ + Hexadecanoate (n-C16:0) in the cytosol. Lysophospholipase L2 (2-acylglycerophosphotidate, n-C16:0) (EC 3.1.1.5), encoded by g.23531.CDS.1356 or g.23531.CDS.3128.
- 2-hexadec-9-enoyl-sn-glycerol 3-phosphate + H2O => Glycerol 3-phosphate + 2 H+ + Hexadecenoate (n-C16:1) in the cytosol. Lysophospholipase L2 (2-acylglycerophosphotidate, n-C16:1), encoded by g.23531.CDS.1356 or g.23531.CDS.3128.
- 2-octadecanoyl-sn-glycerol 3-phosphate + H2O => Glycerol 3-phosphate + 2 H+ + octadecanoate (n-C18:0) in the cytosol. Lysophospholipase L2 (2-acylglycerophosphotidate, n-C18:0) (EC 3.1.1.5), encoded by g.23531.CDS.1356 or g.23531.CDS.3128.
- 2-octadec-11-enoyl-sn-glycerol 3-phosphate + H2O => Glycerol 3-phosphate + 2 H+ + octadecenoate (n-C18:1) in the cytosol. Lysophospholipase L2 (2-acylglycerophosphotidate, n-C18:1), encoded by g.23531.CDS.1356 or g.23531.CDS.3128.
- 2-Acyl-sn-glycero-3-phosphoethanolamine (n-C12:0) + H2O => laurate + sn-Glycero-3-phosphoethanolamine + H+ in the cytosol. Lysophospholipase L2 (2-acylglycerophosphoethanolamine, n-C12:0), encoded by g.23531.CDS.1356 or g.23531.CDS.3128.
- 2-Acyl-sn-glycero-3-phosphoethanolamine (n-C14:0) + H2O => sn-Glycero-3-phosphoethanolamine + H+ + tetradecanoate (n-C14:0) in the cytosol. Lysophospholipase L2 (2-acylglycerophosphoethanolamine, n-C14:0), encoded by g.23531.CDS.1356 or g.23531.CDS.3128.
- 2-Acyl-sn-glycero-3-phosphoethanolamine (n-C14:1) + H2O => sn-Glycero-3-phosphoethanolamine + H+ + tetradecenoate (n-C14:1) in the cytosol. Lysophospholipase L2 (2-acylglycerophosphoethanolamine, n-C14:1), encoded by g.23531.CDS.1356 or g.23531.CDS.3128.
- 2-Acyl-sn-glycero-3-phosphoethanolamine (n-C16:0) + H2O => sn-Glycero-3-phosphoethanolamine + H+ + Hexadecanoate (n-C16:0) in the cytosol. Lysophospholipase L2 (2-acylglycerophosphoethanolamine, n-C16:0) (EC 3.1.1.5), encoded by g.23531.CDS.1356 or g.23531.CDS.3128.
- 2-Acyl-sn-glycero-3-phosphoethanolamine (n-C16:1) + H2O => sn-Glycero-3-phosphoethanolamine + H+ + Hexadecenoate (n-C16:1) in the cytosol. Lysophospholipase L2 (2-acylglycerophosphoethanolamine, n-C16:1), encoded by g.23531.CDS.1356 or g.23531.CDS.3128.
- 2-Acyl-sn-glycero-3-phosphoethanolamine (n-C18:0) + H2O => sn-Glycero-3-phosphoethanolamine + H+ + octadecanoate (n-C18:0) in the cytosol. Lysophospholipase L2 (2-acylglycerophosphoethanolamine, n-C18:0) (EC 3.1.1.5), encoded by g.23531.CDS.1356 or g.23531.CDS.3128.
- 2-Acyl-sn-glycero-3-phosphoethanolamine (n-C18:1) + H2O => sn-Glycero-3-phosphoethanolamine + H+ + octadecenoate (n-C18:1) in the cytosol. Lysophospholipase L2 (2-acylglycerophosphoethanolamine, n-C18:1), encoded by g.23531.CDS.1356 or g.23531.CDS.3128.
- 2-Acyl-sn-glycero-3-phosphoglycerol (n-C12:0) + H2O => laurate + Glycerophosphoglycerol + H+ in the cytosol. Lysophospholipase L2 (2-acylglycerophosphoglycerol, n-C12:0), encoded by g.23531.CDS.1356 or g.23531.CDS.3128.
- 2-Acyl-sn-glycero-3-phosphoglycerol (n-C14:0) + H2O => Glycerophosphoglycerol + H+ + tetradecanoate (n-C14:0) in the cytosol. Lysophospholipase L2 (2-acylglycerophosphoglycerol, n-C14:0), encoded by g.23531.CDS.1356 or g.23531.CDS.3128.
- 2-Acyl-sn-glycero-3-phosphoglycerol (n-C14:1) + H2O => Glycerophosphoglycerol + H+ + tetradecenoate (n-C14:1) in the cytosol. Lysophospholipase L2 (2-acylglycerophosphoglycerol, n-C14:1), encoded by g.23531.CDS.1356 or g.23531.CDS.3128.
- 2-Acyl-sn-glycero-3-phosphoglycerol (n-C16:0) + H2O => Glycerophosphoglycerol + H+ + Hexadecanoate (n-C16:0) in the cytosol. Lysophospholipase L2 (2-acylglycerophosphoglycerol, n-C16:0), encoded by g.23531.CDS.1356 or g.23531.CDS.3128.
- 2-Acyl-sn-glycero-3-phosphoglycerol (n-C16:1) + H2O => Glycerophosphoglycerol + H+ + Hexadecenoate (n-C16:1) in the cytosol. Lysophospholipase L2 (2-acylglycerophosphoglycerol, n-C16:1), encoded by g.23531.CDS.1356 or g.23531.CDS.3128.
- 2-Acyl-sn-glycero-3-phosphoglycerol (n-C18:0) + H2O => Glycerophosphoglycerol + H+ + octadecanoate (n-C18:0) in the cytosol. Lysophospholipase L2 (2-acylglycerophosphoglycerol, n-C18:0), encoded by g.23531.CDS.1356 or g.23531.CDS.3128.
- 2-Acyl-sn-glycero-3-phosphoglycerol (n-C18:1) + H2O => Glycerophosphoglycerol + H+ + octadecenoate (n-C18:1) in the cytosol. Lysophospholipase L2 (2-acylglycerophosphoglycerol, n-C18:1), encoded by g.23531.CDS.1356 or g.23531.CDS.3128.
- CTP + O-phosphonatoethanaminium(1-) + H+ => CDP-ethanolamine(1-) + Diphosphate in the cytosol. Phosphoethanolamine Cytidyltransferase (EC 2.7.7.14), encoded by g.23531.CDS.432.